A KEGG organism pathway
Organism: Alteromonas mediterranea DE1 (Prokaryotes > Bacteria > other Gammaproteobacteria > Alteromonas)
Projected from a reference pathway through KEGG orthologs, so not all of it need apply to this organism.

Genes
* amad1_16860: Phospholipase D/Transphosphatidylase [K01115; EC 3.1.4.4]

Name of this pathway: Endocytosis - Alteromonas mediterranea DE1
KEGG pathway amaa04144
Class: Cellular Processes > Transport and catabolism
